Transport, periplasmatic in Escherichia coli HM65 (part 1 of 6)
Subsystem of AGORA2 Escherichia coli HM65, a genome-scale metabolic model of Escherichia coli HM65, version 2.01. It holds 1127 reactions.

reaction | equation | compartment | EC | gene rule | PMID
1,5-Diaminopentane diffusion extracellular to periplasm | 1,5-Diaminopentane [extracellular space] ⇌ 1,5-Diaminopentane [periplasm] | several | - | - | -
Lysine/Cadaverine antiporter, periplasmatic | 1,5-Diaminopentane [cytosol] + H+ [periplasm] + L-lysine [periplasm] ⇌ 1,5-Diaminopentane [periplasm] + H+ [cytosol] + L-lysine [cytosol] | several | - | - | -
L-lysine reversible transport via proton symport, periplasmatic | H+ [periplasm] + L-lysine [periplasm] ⇌ H+ [cytosol] + L-lysine [cytosol] | several | - | - | -
L-lysine transport out via proton antiport (cytoplasm to extracellular), periplasmatic | H+ [periplasm] + L-lysine [cytosol] → H+ [cytosol] + L-lysine [periplasm] | several | - | - | -
L-lysine diffusion extracellular to periplasm | L-lysine [extracellular space] ⇌ L-lysine [periplasm] | several | - | - | -
L-lysine transport via ABC system, periplasmatic | ATP [cytosol] + H2O [cytosol] + L-lysine [periplasm] → ADP [cytosol] + H+ [cytosol] + L-lysine [cytosol] + phosphate [cytosol] | several | 3.6.3.21 | - | -
1,5-Diaminopentane (cadaverine) export, periplasmatic | 1,5-Diaminopentane [cytosol] → 1,5-Diaminopentane [periplasm] | several | - | - | -
1-hydroxy S-ibuprofen-glucuronide diffusion extracellular to periplasm | 1-hydroxy S-ibuprofen-glucuronide [extracellular space] ⇌ 1-hydroxy S-ibuprofen-glucuronide [periplasm] | several | - | - | -
Glucuronate transport in via proton symport (in),1-hydroxy S-ibuprofen-glucuronide, periplasmatic | 1-hydroxy S-ibuprofen-glucuronide [periplasm] + H+ [periplasm] → 1-hydroxy S-ibuprofen-glucuronide [cytosol] + H+ [cytosol] | several | - | - | -
beta-glucuronidase reaction product export,1-hydroxy S-ibuprofen, periplasmatic | 1-hydroxy S-ibuprofen [cytosol] → 1-hydroxy S-ibuprofen [periplasm] | several | - | - | -
1-hydroxy S-ibuprofen diffusion extracellular to periplasm | 1-hydroxy S-ibuprofen [extracellular space] ⇌ 1-hydroxy S-ibuprofen [periplasm] | several | - | - | -
1-OH-midazolam-glucuronide diffusion extracellular to periplasm | 1-OH-midazolam-glucuronide [extracellular space] ⇌ 1-OH-midazolam-glucuronide [periplasm] | several | - | - | -
Glucuronate transport in via proton symport 1-OH-midazolam-glucuronide, periplasmatic | 1-OH-midazolam-glucuronide [periplasm] + H+ [periplasm] → 1-OH-midazolam-glucuronide [cytosol] + H+ [cytosol] | several | - | - | -
beta-glucuronidase reaction product export 1-OH-midazolam, periplasmatic | 1-OH-midazolam [cytosol] → 1-OH-midazolam [periplasm] | several | - | - | -
1-OH-midazolam diffusion extracellular to periplasm | 1-OH-midazolam [extracellular space] ⇌ 1-OH-midazolam [periplasm] | several | - | - | -
meso-2,6-Diaminoheptanedioate diffusion extracellular to periplasm | meso-2,6-Diaminoheptanedioate [extracellular space] ⇌ meso-2,6-Diaminoheptanedioate [periplasm] | several | - | - | -
meso-2,6-Diaminoheptanedioate transport via proton symport, reversible, periplasmatic | meso-2,6-Diaminoheptanedioate [periplasm] + H+ [periplasm] ⇌ meso-2,6-Diaminoheptanedioate [cytosol] + H+ [cytosol] | several | - | - | -
2-Dehydro-3-deoxy-D-gluconate diffusion extracellular to periplasm | 2-Dehydro-3-deoxy-D-gluconate [extracellular space] ⇌ 2-Dehydro-3-deoxy-D-gluconate [periplasm] | several | - | - | -
2-dehydro-3-deoxy-D-gluconate transport via proton symport, reversible, periplasmatic | 2-Dehydro-3-deoxy-D-gluconate [periplasm] + H+ [periplasm] ⇌ 2-Dehydro-3-deoxy-D-gluconate [cytosol] + H+ [cytosol] | several | - | - | -
2-hydroxy-atorvastatin-acyl-glucuronide diffusion extracellular to periplasm | 2-hydroxy-atorvastatin-acyl-glucuronide [extracellular space] ⇌ 2-hydroxy-atorvastatin-acyl-glucuronide [periplasm] | several | - | - | -
Glucuronate transport in via proton symport 2-hydroxy-atorvastatin-acyl-glucuronide, periplasmatic | 2-hydroxy-atorvastatin-acyl-glucuronide [periplasm] + H+ [periplasm] → 2-hydroxy-atorvastatin-acyl-glucuronide [cytosol] + H+ [cytosol] | several | - | - | -
beta-glucuronidase reaction product export 2-hydroxy-atorvastatin-acid / ortho-hydroxy-atorvastatin acid, periplasmatic | 2-hydroxy-atorvastatin-acid / ortho-hydroxy-atorvastatin acid [cytosol] → 2-hydroxy-atorvastatin-acid / ortho-hydroxy-atorvastatin acid [periplasm] | several | - | - | -
2-hydroxy-atorvastatin-acid / ortho-hydroxy-atorvastatin acid diffusion extracellular to periplasm | 2-hydroxy-atorvastatin-acid / ortho-hydroxy-atorvastatin acid [extracellular space] ⇌ 2-hydroxy-atorvastatin-acid / ortho-hydroxy-atorvastatin acid [periplasm] | several | - | - | -
2-hydroxy-atorvastatin-lactone-glucuronide diffusion extracellular to periplasm | 2-hydroxy-atorvastatin-lactone-glucuronide [extracellular space] ⇌ 2-hydroxy-atorvastatin-lactone-glucuronide [periplasm] | several | - | - | -
Glucuronate transport in via proton symport 2-hydroxy-atorvastatin-lactone-glucuronide, periplasmatic | 2-hydroxy-atorvastatin-lactone-glucuronide [periplasm] + H+ [periplasm] → 2-hydroxy-atorvastatin-lactone-glucuronide [cytosol] + H+ [cytosol] | several | - | - | -
beta-glucuronidase reaction product export 2-hydroxy-atorvastatin-lactone / ortho-hydroxy-atorvastatin lactone, periplasmatic | 2-hydroxy-atorvastatin-lactone / ortho-hydroxy-atorvastatin lactone [cytosol] → 2-hydroxy-atorvastatin-lactone / ortho-hydroxy-atorvastatin lactone [periplasm] | several | - | - | -
2-hydroxy-atorvastatin-lactone / ortho-hydroxy-atorvastatin lactone diffusion extracellular to periplasm | 2-hydroxy-atorvastatin-lactone / ortho-hydroxy-atorvastatin lactone [extracellular space] ⇌ 2-hydroxy-atorvastatin-lactone / ortho-hydroxy-atorvastatin lactone [periplasm] | several | - | - | -
2-hydroxy S-ibuprofen-glucuronide diffusion extracellular to periplasm | 2-hydroxy S-ibuprofen-glucuronide [extracellular space] ⇌ 2-hydroxy S-ibuprofen-glucuronide [periplasm] | several | - | - | -
Glucuronate transport in via proton symport (in),2-hydroxy S-ibuprofen-glucuronide, periplasmatic | 2-hydroxy S-ibuprofen-glucuronide [periplasm] + H+ [periplasm] → 2-hydroxy S-ibuprofen-glucuronide [cytosol] + H+ [cytosol] | several | - | - | -
beta-glucuronidase reaction product export,2-hydroxy-S-ibuprofen, periplasmatic | 2-hydroxy-S-ibuprofen [cytosol] → 2-hydroxy-S-ibuprofen [periplasm] | several | - | - | -
2-hydroxy-S-ibuprofen diffusion extracellular to periplasm | 2-hydroxy-S-ibuprofen [extracellular space] ⇌ 2-hydroxy-S-ibuprofen [periplasm] | several | - | - | -
2-Hydroxyphenylacetate diffusion extracellular to periplasm | 2-Hydroxyphenylacetate [extracellular space] ⇌ 2-Hydroxyphenylacetate [periplasm] | several | - | - | -
2-Hydroxyphenylacetate transport in via proton symport reversible, periplasmatic | 2-Hydroxyphenylacetate [periplasm] + H+ [periplasm] ⇌ 2-Hydroxyphenylacetate [cytosol] + H+ [cytosol] | several | - | - | -
2-Oxobutanoate diffusion extracellular to periplasm | 2-Oxobutanoate [extracellular space] ⇌ 2-Oxobutanoate [periplasm] | several | - | - | -
2-Oxobutanoate transport via proton symport, reversible, periplasmatic | 2-Oxobutanoate [periplasm] + H+ [periplasm] ⇌ 2-Oxobutanoate [cytosol] + H+ [cytosol] | several | - | - | -
2-Hydroxy Carbamazepine Glucuronide diffusion extracellular to periplasm | 2-Hydroxy Carbamazepine Glucuronide [extracellular space] ⇌ 2-Hydroxy Carbamazepine Glucuronide [periplasm] | several | - | - | -
Glucuronate transport in via proton symport 2-Hydroxy Carbamazepine Glucuronide, periplasmatic | 2-Hydroxy Carbamazepine Glucuronide [periplasm] + H+ [periplasm] → 2-Hydroxy Carbamazepine Glucuronide [cytosol] + H+ [cytosol] | several | - | - | -
beta-glucuronidase reaction product export 2-Hydroxycarbamazepine, periplasmatic | 2-Hydroxycarbamazepine [cytosol] → 2-Hydroxycarbamazepine [periplasm] | several | - | - | -
2-Hydroxycarbamazepine diffusion extracellular to periplasm | 2-Hydroxycarbamazepine [extracellular space] ⇌ 2-Hydroxycarbamazepine [periplasm] | several | - | - | -
2-Hydroxymetronidazole Glucuronide diffusion extracellular to periplasm | 2-Hydroxymetronidazole Glucuronide [extracellular space] ⇌ 2-Hydroxymetronidazole Glucuronide [periplasm] | several | - | - | -
Glucuronate transport in via proton symport 2-Hydroxymetronidazole Glucuronide, periplasmatic | 2-Hydroxymetronidazole Glucuronide [periplasm] + H+ [periplasm] → 2-Hydroxymetronidazole Glucuronide [cytosol] + H+ [cytosol] | several | - | - | -
beta-glucuronidase reaction product export 2-Hydroxymetronidazole, periplasmatic | 2-Hydroxymetronidazole [cytosol] → 2-Hydroxymetronidazole [periplasm] | several | - | - | -
2-Hydroxymetronidazole diffusion extracellular to periplasm | 2-Hydroxymetronidazole [extracellular space] ⇌ 2-Hydroxymetronidazole [periplasm] | several | - | - | -
3-hydroxy S-ibuprofen-glucuronide diffusion extracellular to periplasm | 3-hydroxy S-ibuprofen-glucuronide [extracellular space] ⇌ 3-hydroxy S-ibuprofen-glucuronide [periplasm] | several | - | - | -
Glucuronate transport in via proton symport (in),3-hydroxy S-ibuprofen-glucuronide, periplasmatic | 3-hydroxy S-ibuprofen-glucuronide [periplasm] + H+ [periplasm] → 3-hydroxy S-ibuprofen-glucuronide [cytosol] + H+ [cytosol] | several | - | - | -
beta-glucuronidase reaction product export,3-hydroxy S-ibuprofen, periplasmatic | 3-hydroxy S-ibuprofen [cytosol] → 3-hydroxy S-ibuprofen [periplasm] | several | - | - | -
3-hydroxy S-ibuprofen diffusion extracellular to periplasm | 3-hydroxy S-ibuprofen [extracellular space] ⇌ 3-hydroxy S-ibuprofen [periplasm] | several | - | - | -
beta-glucuronidase reaction product export 3-methoxy-acetaminophen, periplasmatic | 3-methoxy-acetaminophen [cytosol] → 3-methoxy-acetaminophen [periplasm] | several | - | - | -
3-methoxy-acetaminophen diffusion extracellular to periplasm | 3-methoxy-acetaminophen [extracellular space] ⇌ 3-methoxy-acetaminophen [periplasm] | several | - | - | -
3-Hydroxy Carbamazepine Glucuronide diffusion extracellular to periplasm | 3-Hydroxy Carbamazepine Glucuronide [extracellular space] ⇌ 3-Hydroxy Carbamazepine Glucuronide [periplasm] | several | - | - | -
Glucuronate transport in via proton symport 3-Hydroxy Carbamazepine Glucuronide, periplasmatic | 3-Hydroxy Carbamazepine Glucuronide [periplasm] + H+ [periplasm] → 3-Hydroxy Carbamazepine Glucuronide [cytosol] + H+ [cytosol] | several | - | - | -
beta-glucuronidase reaction product export 3-Hydroxycarbamazepine, periplasmatic | 3-Hydroxycarbamazepine [cytosol] → 3-Hydroxycarbamazepine [periplasm] | several | - | - | -
3-Hydroxycarbamazepine diffusion extracellular to periplasm | 3-Hydroxycarbamazepine [extracellular space] ⇌ 3-Hydroxycarbamazepine [periplasm] | several | - | - | -
3-Hydroxydesloratadine Glucuronide diffusion extracellular to periplasm | 3-Hydroxydesloratadine Glucuronide [extracellular space] ⇌ 3-Hydroxydesloratadine Glucuronide [periplasm] | several | - | - | -
Glucuronate transport in via proton symport 3-Hydroxydesloratadine Glucuronide, periplasmatic | 3-Hydroxydesloratadine Glucuronide [periplasm] + H+ [periplasm] → 3-Hydroxydesloratadine Glucuronide [cytosol] + H+ [cytosol] | several | - | - | -
beta-glucuronidase reaction product export 3-Hydroxydesloratadine, periplasmatic | 3-Hydroxydesloratadine [cytosol] → 3-Hydroxydesloratadine [periplasm] | several | - | - | -
3-Hydroxydesloratadine diffusion extracellular to periplasm | 3-Hydroxydesloratadine [extracellular space] ⇌ 3-Hydroxydesloratadine [periplasm] | several | - | - | -
3-Hydroxy N-Desethylamiodarone Glucuronide (3-Hydroxy_MDEA_Glc) (M15) diffusion extracellular to periplasm | 3-Hydroxy N-Desethylamiodarone Glucuronide (3-Hydroxy_MDEA_Glc) (M15) [extracellular space] ⇌ 3-Hydroxy N-Desethylamiodarone Glucuronide (3-Hydroxy_MDEA_Glc) (M15) [periplasm] | several | - | - | -
Glucuronate transport in via proton symport 3-Hydroxy N-Desethylamiodarone Glucuronide (3-Hydroxy_MDEA_Glc) (M15), periplasmatic | 3-Hydroxy N-Desethylamiodarone Glucuronide (3-Hydroxy_MDEA_Glc) (M15) [periplasm] + H+ [periplasm] → 3-Hydroxy N-Desethylamiodarone Glucuronide (3-Hydroxy_MDEA_Glc) (M15) [cytosol] + H+ [cytosol] | several | - | - | -
beta-glucuronidase reaction product export 3-Hydroxy N-Desethylamiodarone (3-Hydroxy_MDEA) (M8), periplasmatic | 3-Hydroxy N-Desethylamiodarone (3-Hydroxy_MDEA) (M8) [cytosol] → 3-Hydroxy N-Desethylamiodarone (3-Hydroxy_MDEA) (M8) [periplasm] | several | - | - | -
3-Hydroxy N-Desethylamiodarone (3-Hydroxy_MDEA) (M8) diffusion extracellular to periplasm | 3-Hydroxy N-Desethylamiodarone (3-Hydroxy_MDEA) (M8) [extracellular space] ⇌ 3-Hydroxy N-Desethylamiodarone (3-Hydroxy_MDEA) (M8) [periplasm] | several | - | - | -
3-Hydroxymorphinan O-Glucuronide diffusion extracellular to periplasm | 3-Hydroxymorphinan O-Glucuronide [extracellular space] ⇌ 3-Hydroxymorphinan O-Glucuronide [periplasm] | several | - | - | -
Glucuronate transport in via proton symport 3-Hydroxymorphinan O-Glucuronide, periplasmatic | 3-Hydroxymorphinan O-Glucuronide [periplasm] + H+ [periplasm] → 3-Hydroxymorphinan O-Glucuronide [cytosol] + H+ [cytosol] | several | - | - | -
beta-glucuronidase reaction product export 3-Hydroxymorphinan, periplasmatic | 3-Hydroxymorphinan [cytosol] → 3-Hydroxymorphinan [periplasm] | several | - | - | -
3-Hydroxymorphinan diffusion extracellular to periplasm | 3-Hydroxymorphinan [extracellular space] ⇌ 3-Hydroxymorphinan [periplasm] | several | - | - | -
4-Aminobutanoate diffusion extracellular to periplasm | 4-Aminobutanoate [extracellular space] ⇌ 4-Aminobutanoate [periplasm] | several | - | - | -
4-aminobutyrate reversible transport in via proton symport, irreversible, periplasmatic | 4-Aminobutanoate [periplasm] + H+ [periplasm] → 4-Aminobutanoate [cytosol] + H+ [cytosol] | several | - | - | -
4-aminobutyrate/glutamate antiport, periplasmatic | 4-Aminobutanoate [cytosol] + L-glutamate [periplasm] ⇌ 4-Aminobutanoate [periplasm] + L-glutamate [cytosol] | several | - | - | -
4-Aminobenzoate diffusion extracellular to periplasm | 4-Aminobenzoate [extracellular space] ⇌ 4-Aminobenzoate [periplasm] | several | - | - | -
4-aminobenzoic acid transport via proton symport, periplasmatic | 4-Aminobenzoate [periplasm] + H+ [periplasm] → 4-Aminobenzoate [cytosol] + H+ [cytosol] | several | - | - | -
4-Dehydroxytempol 1-O-Glucuronide diffusion extracellular to periplasm | 4-Dehydroxytempol 1-O-Glucuronide [extracellular space] ⇌ 4-Dehydroxytempol 1-O-Glucuronide [periplasm] | several | - | - | -
Glucuronate transport in via proton symport 4-Dehydroxytempol 1-O-Glucuronide, periplasmatic | 4-Dehydroxytempol 1-O-Glucuronide [periplasm] + H+ [periplasm] → 4-Dehydroxytempol 1-O-Glucuronide [cytosol] + H+ [cytosol] | several | - | - | -
beta-glucuronidase reaction product export 4-Dehydroxytempol, periplasmatic | 4-Dehydroxytempol [cytosol] → 4-Dehydroxytempol [periplasm] | several | - | - | -
4-Dehydroxytempol diffusion extracellular to periplasm | 4-Dehydroxytempol [extracellular space] ⇌ 4-Dehydroxytempol [periplasm] | several | - | - | -
4-OH-midazolam-glucuronide diffusion extracellular to periplasm | 4-OH-midazolam-glucuronide [extracellular space] ⇌ 4-OH-midazolam-glucuronide [periplasm] | several | - | - | -
Glucuronate transport in via proton symport 4-OH-midazolam-glucuronide, periplasmatic | 4-OH-midazolam-glucuronide [periplasm] + H+ [periplasm] → 4-OH-midazolam-glucuronide [cytosol] + H+ [cytosol] | several | - | - | -
beta-glucuronidase reaction product export 4-OH-midazolam, periplasmatic | 4-OH-midazolam [cytosol] → 4-OH-midazolam [periplasm] | several | - | - | -
4-OH-midazolam diffusion extracellular to periplasm | 4-OH-midazolam [extracellular space] ⇌ 4-OH-midazolam [periplasm] | several | - | - | -
4-Hydroxydiclofenac Glucuronide diffusion extracellular to periplasm | 4-Hydroxydiclofenac Glucuronide [extracellular space] ⇌ 4-Hydroxydiclofenac Glucuronide [periplasm] | several | - | - | -
Glucuronate transport in via proton symport 4-Hydroxydiclofenac Glucuronide, periplasmatic | 4-Hydroxydiclofenac Glucuronide [periplasm] + H+ [periplasm] → 4-Hydroxydiclofenac Glucuronide [cytosol] + H+ [cytosol] | several | - | - | -
beta-glucuronidase reaction product export 4-Hydroxydiclofenac, periplasmatic | 4-Hydroxydiclofenac [cytosol] → 4-Hydroxydiclofenac [periplasm] | several | - | - | -
4-Hydroxydiclofenac diffusion extracellular to periplasm | 4-Hydroxydiclofenac [extracellular space] ⇌ 4-Hydroxydiclofenac [periplasm] | several | - | - | -
4-Hydroxybenzyl Ketoprofen Glucuronide diffusion extracellular to periplasm | 4-Hydroxybenzyl Ketoprofen Glucuronide [extracellular space] ⇌ 4-Hydroxybenzyl Ketoprofen Glucuronide [periplasm] | several | - | - | -
Glucuronate transport in via proton symport 4-Hydroxybenzyl Ketoprofen Glucuronide, periplasmatic | 4-Hydroxybenzyl Ketoprofen Glucuronide [periplasm] + H+ [periplasm] → 4-Hydroxybenzyl Ketoprofen Glucuronide [cytosol] + H+ [cytosol] | several | - | - | -
beta-glucuronidase reaction product export 4-Hydroxybenzyl Ketoprofen, periplasmatic | 4-Hydroxybenzyl Ketoprofen [cytosol] → 4-Hydroxybenzyl Ketoprofen [periplasm] | several | - | - | -
4-Hydroxybenzyl Ketoprofen diffusion extracellular to periplasm | 4-Hydroxybenzyl Ketoprofen [extracellular space] ⇌ 4-Hydroxybenzyl Ketoprofen [periplasm] | several | - | - | -
4-Hydroxy Levamisole Glucuronide diffusion extracellular to periplasm | 4-Hydroxy Levamisole Glucuronide [extracellular space] ⇌ 4-Hydroxy Levamisole Glucuronide [periplasm] | several | - | - | -
Glucuronate transport in via proton symport 4-Hydroxy Levamisole Glucuronide, periplasmatic | 4-Hydroxy Levamisole Glucuronide [periplasm] + H+ [periplasm] → 4-Hydroxy Levamisole Glucuronide [cytosol] + H+ [cytosol] | several | - | - | -
beta-glucuronidase reaction product export 4-Hydroxy Levamisole (M1), periplasmatic | 4-Hydroxy Levamisole (M1) [cytosol] → 4-Hydroxy Levamisole (M1) [periplasm] | several | - | - | -
4-Hydroxy Levamisole (M1) diffusion extracellular to periplasm | 4-Hydroxy Levamisole (M1) [extracellular space] ⇌ 4-Hydroxy Levamisole (M1) [periplasm] | several | - | - | -
4-Hydroxymethamphetamine Glucuronide diffusion extracellular to periplasm | 4-Hydroxymethamphetamine Glucuronide [extracellular space] ⇌ 4-Hydroxymethamphetamine Glucuronide [periplasm] | several | - | - | -
Glucuronate transport in via proton symport 4-Hydroxymethamphetamine Glucuronide, periplasmatic | 4-Hydroxymethamphetamine Glucuronide [periplasm] + H+ [periplasm] → 4-Hydroxymethamphetamine Glucuronide [cytosol] + H+ [cytosol] | several | - | - | -
beta-glucuronidase reaction product export 4-Hydroxymethamphetamine, periplasmatic | 4-Hydroxymethamphetamine [cytosol] → 4-Hydroxymethamphetamine [periplasm] | several | - | - | -
4-Hydroxymethamphetamine diffusion extracellular to periplasm | 4-Hydroxymethamphetamine [extracellular space] ⇌ 4-Hydroxymethamphetamine [periplasm] | several | - | - | -
4-Hydroxypropranolol Glucuronide diffusion extracellular to periplasm | 4-Hydroxypropranolol Glucuronide [extracellular space] ⇌ 4-Hydroxypropranolol Glucuronide [periplasm] | several | - | - | -
Glucuronate transport in via proton symport 4-Hydroxypropranolol Glucuronide, periplasmatic | 4-Hydroxypropranolol Glucuronide [periplasm] + H+ [periplasm] → 4-Hydroxypropranolol Glucuronide [cytosol] + H+ [cytosol] | several | - | - | -
beta-glucuronidase reaction product export 4-Hydroxypropanolol, periplasmatic | 4-Hydroxypropanolol [cytosol] → 4-Hydroxypropanolol [periplasm] | several | - | - | -
4-Hydroxypropanolol diffusion extracellular to periplasm | 4-Hydroxypropanolol [extracellular space] ⇌ 4-Hydroxypropanolol [periplasm] | several | - | - | -
4-Hydroxy Triazolam Glucuronide diffusion extracellular to periplasm | 4-Hydroxy Triazolam Glucuronide [extracellular space] ⇌ 4-Hydroxy Triazolam Glucuronide [periplasm] | several | - | - | -
Glucuronate transport in via proton symport 4-Hydroxy Triazolam Glucuronide, periplasmatic | 4-Hydroxy Triazolam Glucuronide [periplasm] + H+ [periplasm] → 4-Hydroxy Triazolam Glucuronide [cytosol] + H+ [cytosol] | several | - | - | -
beta-glucuronidase reaction product export 4-Hydroxytriazolam, periplasmatic | 4-Hydroxytriazolam [cytosol] → 4-Hydroxytriazolam [periplasm] | several | - | - | -
4-Hydroxytriazolam diffusion extracellular to periplasm | 4-Hydroxytriazolam [extracellular space] ⇌ 4-Hydroxytriazolam [periplasm] | several | - | - | -
4-Hydroxyvoriconazole Glucuronide diffusion extracellular to periplasm | 4-Hydroxyvoriconazole Glucuronide [extracellular space] ⇌ 4-Hydroxyvoriconazole Glucuronide [periplasm] | several | - | - | -
Glucuronate transport in via proton symport 4-Hydroxyvoriconazole Glucuronide, periplasmatic | 4-Hydroxyvoriconazole Glucuronide [periplasm] + H+ [periplasm] → 4-Hydroxyvoriconazole Glucuronide [cytosol] + H+ [cytosol] | several | - | - | -
beta-glucuronidase reaction product export 4-Hydroxyvoriconazole, periplasmatic | 4-Hydroxyvoriconazole [cytosol] → 4-Hydroxyvoriconazole [periplasm] | several | - | - | -
4-Hydroxyvoriconazole diffusion extracellular to periplasm | 4-Hydroxyvoriconazole [extracellular space] ⇌ 4-Hydroxyvoriconazole [periplasm] | several | - | - | -
5-aminosalicylic acid (Mesalamine) diffusion extracellular to periplasm | 5-Aminosalicylic Acid (Mesalamine) [extracellular space] ⇌ 5-Aminosalicylic Acid (Mesalamine) [periplasm] | several | - | - | -
5-aminosalicylic acid permease, periplasmatic | 5-Aminosalicylic Acid (Mesalamine) [periplasm] ⇌ 5-Aminosalicylic Acid (Mesalamine) [cytosol] | several | - | - | -
5-Fluorouracil diffusion extracellular to periplasm | 5-Fluorouracil [extracellular space] ⇌ 5-Fluorouracil [periplasm] | several | - | - | -
5-Fluorouracil transport via Faciliated Diffusion, periplasmatic | 5-Fluorouracil [periplasm] ⇌ 5-Fluorouracil [cytosol] | several | - | - | -
5-Methyltetrahydrofolate diffusion extracellular to periplasm | 5-Methyltetrahydrofolate [extracellular space] ⇌ 5-Methyltetrahydrofolate [periplasm] | several | - | - | -
5-hydroxy-fluvastatin-glucuronide diffusion extracellular to periplasm | 5-hydroxy-fluvastatin-glucuronide [extracellular space] ⇌ 5-hydroxy-fluvastatin-glucuronide [periplasm] | several | - | - | -
Glucuronate transport in via proton symport 5-hydroxy-fluvastatin-glucuronide, periplasmatic | 5-hydroxy-fluvastatin-glucuronide [periplasm] + H+ [periplasm] → 5-hydroxy-fluvastatin-glucuronide [cytosol] + H+ [cytosol] | several | - | - | -
beta-glucuronidase reaction product export 5-hydroxy-fluvastatin, periplasmatic | 5-hydroxy-fluvastatin [cytosol] → 5-hydroxy-fluvastatin [periplasm] | several | - | - | -
5-hydroxy-fluvastatin diffusion extracellular to periplasm | 5-hydroxy-fluvastatin [extracellular space] ⇌ 5-hydroxy-fluvastatin [periplasm] | several | - | - | -
5-Hydroxy-Sulfapyridine-O-Glucuronide diffusion extracellular to periplasm | 5-Hydroxy-Sulfapyridine-O-Glucuronide [extracellular space] ⇌ 5-Hydroxy-Sulfapyridine-O-Glucuronide [periplasm] | several | - | - | -
Glucuronate transport in via proton symport 5-Hydroxy-Sulfapyridine-O-Glucuronide, periplasmatic | 5-Hydroxy-Sulfapyridine-O-Glucuronide [periplasm] + H+ [periplasm] → 5-Hydroxy-Sulfapyridine-O-Glucuronide [cytosol] + H+ [cytosol] | several | - | - | -
beta-glucuronidase reaction product export 5-Hydroxy-Sulfapyridine, periplasmatic | 5-Hydroxy-Sulfapyridine [cytosol] → 5-Hydroxy-Sulfapyridine [periplasm] | several | - | - | -
5-Hydroxy-Sulfapyridine diffusion extracellular to periplasm | 5-Hydroxy-Sulfapyridine [extracellular space] ⇌ 5-Hydroxy-Sulfapyridine [periplasm] | several | - | - | -
6-beta-OH-gliclazide-glucuronide diffusion extracellular to periplasm | 6-beta-OH-gliclazide-glucuronide [extracellular space] ⇌ 6-beta-OH-gliclazide-glucuronide [periplasm] | several | - | - | -
Glucuronate transport in via proton symport 6-beta-OH-gliclazide-glucuronide, periplasmatic | 6-beta-OH-gliclazide-glucuronide [periplasm] + H+ [periplasm] → 6-beta-OH-gliclazide-glucuronide [cytosol] + H+ [cytosol] | several | - | - | -
beta-glucuronidase reaction product export 6-beta-OH-gliclazide, periplasmatic | 6-beta-OH-gliclazide [cytosol] → 6-beta-OH-gliclazide [periplasm] | several | - | - | -
6-beta-OH-gliclazide diffusion extracellular to periplasm | 6-beta-OH-gliclazide [extracellular space] ⇌ 6-beta-OH-gliclazide [periplasm] | several | - | - | -
6-hydroxy-fluvastatin-glucuronide diffusion extracellular to periplasm | 6-hydroxy-fluvastatin-glucuronide [extracellular space] ⇌ 6-hydroxy-fluvastatin-glucuronide [periplasm] | several | - | - | -
Glucuronate transport in via proton symport 6-hydroxy-fluvastatin-glucuronide, periplasmatic | 6-hydroxy-fluvastatin-glucuronide [periplasm] + H+ [periplasm] → 6-hydroxy-fluvastatin-glucuronide [cytosol] + H+ [cytosol] | several | - | - | -
beta-glucuronidase reaction product export 6-hydroxy-fluvastatin, periplasmatic | 6-hydroxy-fluvastatin [cytosol] → 6-hydroxy-fluvastatin [periplasm] | several | - | - | -
6-hydroxy-fluvastatin diffusion extracellular to periplasm | 6-hydroxy-fluvastatin [extracellular space] ⇌ 6-hydroxy-fluvastatin [periplasm] | several | - | - | -
7-Aminoclonazepam diffusion extracellular to periplasm | 7-Aminoclonazepam [extracellular space] ⇌ 7-Aminoclonazepam [periplasm] | several | - | - | -
7-beta-OH-gliclazide-glucuronide diffusion extracellular to periplasm | 7-beta-OH-gliclazide-glucuronide [extracellular space] ⇌ 7-beta-OH-gliclazide-glucuronide [periplasm] | several | - | - | -
Glucuronate transport in via proton symport (in),7-beta-OH-gliclazide-glucuronide, periplasmatic | 7-beta-OH-gliclazide-glucuronide [periplasm] + H+ [periplasm] → 7-beta-OH-gliclazide-glucuronide [cytosol] + H+ [cytosol] | several | - | - | -
beta-glucuronidase reaction product export,7-beta-OH-gliclazide, periplasmatic | 7-beta-OH-gliclazide [cytosol] → 7-beta-OH-gliclazide [periplasm] | several | - | - | -
7-beta-OH-gliclazide diffusion extracellular to periplasm | 7-beta-OH-gliclazide [extracellular space] ⇌ 7-beta-OH-gliclazide [periplasm] | several | - | - | -
7-Dehydrochenodeoxycholate diffusion extracellular to periplasm | 7-Dehydrochenodeoxycholate [extracellular space] ⇌ 7-Dehydrochenodeoxycholate [periplasm] | several | - | - | -
3alpha,12alpha-Dihydroxy-7-oxo-5beta-cholanate diffusion extracellular to periplasm | 3alpha,12alpha-Dihydroxy-7-oxo-5beta-cholanate [extracellular space] ⇌ 3alpha,12alpha-Dihydroxy-7-oxo-5beta-cholanate [periplasm] | several | - | - | -
Bile acid transport, 7-Dehydrocholate, periplasmatic | 3alpha,12alpha-Dihydroxy-7-oxo-5beta-cholanate [periplasm] + H+ [periplasm] ⇌ 3alpha,12alpha-Dihydroxy-7-oxo-5beta-cholanate [cytosol] + H+ [cytosol] | several | - | - | -
7-hydroxy-Efavirenz Glucuronide diffusion extracellular to periplasm | 7-hydroxy-Efavirenz Glucuronide [extracellular space] ⇌ 7-hydroxy-Efavirenz Glucuronide [periplasm] | several | - | - | -
Glucuronate transport in via proton symport 7-hydroxy-Efavirenz Glucuronide, periplasmatic | 7-hydroxy-Efavirenz Glucuronide [periplasm] + H+ [periplasm] → 7-hydroxy-Efavirenz Glucuronide [cytosol] + H+ [cytosol] | several | - | - | -
beta-glucuronidase reaction product export 7-hydroxy-Efavirenz, periplasmatic | 7-hydroxy-Efavirenz [cytosol] → 7-hydroxy-Efavirenz [periplasm] | several | - | - | -
7-hydroxy-Efavirenz diffusion extracellular to periplasm | 7-hydroxy-Efavirenz [extracellular space] ⇌ 7-hydroxy-Efavirenz [periplasm] | several | - | - | -
8,14-Dihydroxyefavirenz Glucuronide diffusion extracellular to periplasm | 8,14-Dihydroxyefavirenz Glucuronide [extracellular space] ⇌ 8,14-Dihydroxyefavirenz Glucuronide [periplasm] | several | - | - | -
Glucuronate transport in via proton symport 8 14-Dihydroxyefavirenz Glucuronide, periplasmatic | 8,14-Dihydroxyefavirenz Glucuronide [periplasm] + H+ [periplasm] → 8,14-Dihydroxyefavirenz Glucuronide [cytosol] + H+ [cytosol] | several | - | - | -
beta-glucuronidase reaction product export 8 14-Dihydroxyefavirenz, periplasmatic | 8,14-Dihydroxyefavirenz [cytosol] → 8,14-Dihydroxyefavirenz [periplasm] | several | - | - | -
8,14-Dihydroxyefavirenz diffusion extracellular to periplasm | 8,14-Dihydroxyefavirenz [extracellular space] ⇌ 8,14-Dihydroxyefavirenz [periplasm] | several | - | - | -
8-hydroxy-Efavirenz Glucuronide diffusion extracellular to periplasm | 8-hydroxy-Efavirenz Glucuronide [extracellular space] ⇌ 8-hydroxy-Efavirenz Glucuronide [periplasm] | several | - | - | -
Glucuronate transport in via proton symport 8-hydroxy-Efavirenz Glucuronide, periplasmatic | 8-hydroxy-Efavirenz Glucuronide [periplasm] + H+ [periplasm] → 8-hydroxy-Efavirenz Glucuronide [cytosol] + H+ [cytosol] | several | - | - | -
beta-glucuronidase reaction product export 8-hydroxy-Efavirenz, periplasmatic | 8-hydroxy-Efavirenz [cytosol] → 8-hydroxy-Efavirenz [periplasm] | several | - | - | -
8-hydroxy-Efavirenz diffusion extracellular to periplasm | 8-hydroxy-Efavirenz [extracellular space] ⇌ 8-hydroxy-Efavirenz [periplasm] | several | - | - | -
N-Acetyl-5-Aminosalicylic Acid permease, periplasmatic | N-Acetyl-5-Aminosalicylic Acid [cytosol] ⇌ N-Acetyl-5-Aminosalicylic Acid [periplasm] | several | - | - | -
N-Acetyl-5-Aminosalicylic Acid diffusion extracellular to periplasm | N-Acetyl-5-Aminosalicylic Acid [extracellular space] ⇌ N-Acetyl-5-Aminosalicylic Acid [periplasm] | several | - | - | -
acetoacetate diffusion extracellular to periplasm | Acetoacetate [extracellular space] ⇌ Acetoacetate [periplasm] | several | - | - | -
Acetoacetate Transport via Proton Symport, periplasmatic | Acetoacetate [periplasm] + H+ [periplasm] ⇌ Acetoacetate [cytosol] + H+ [cytosol] | several | - | - | -
acetaldehyde diffusion extracellular to periplasm | Acetaldehyde [extracellular space] ⇌ Acetaldehyde [periplasm] | several | - | - | -
Acetaldehyde Reversible Transport, periplasmatic | Acetaldehyde [periplasm] ⇌ Acetaldehyde [cytosol] | several | - | - | -
N-acetyl-D-glucosamine diffusion extracellular to periplasm | N-acetyl-D-glucosamine [extracellular space] ⇌ N-acetyl-D-glucosamine [periplasm] | several | - | - | -
N-Acetyl-D-glucosamine transport via PEP:Pyr PTS, periplasmatic | N-acetyl-D-glucosamine [periplasm] + Phosphoenolpyruvate [cytosol] → N-acetyl-D-glucosamine 6-phosphate(2-) [cytosol] + Pyruvate [cytosol] | several | - | - | -
N-Acetylisoniazid permease, periplasmatic | N-Acetylisoniazid [cytosol] ⇌ N-Acetylisoniazid [periplasm] | several | - | - | -
N-Acetylisoniazid diffusion extracellular to periplasm | N-Acetylisoniazid [extracellular space] ⇌ N-Acetylisoniazid [periplasm] | several | - | - | -
Acetaminophen glucuronide diffusion extracellular to periplasm | Acetaminophen glucuronide [extracellular space] ⇌ Acetaminophen glucuronide [periplasm] | several | - | - | -
Glucuronate transport in via proton symport Acetaminophen glucuronide, periplasmatic | Acetaminophen glucuronide [periplasm] + H+ [periplasm] → Acetaminophen glucuronide [cytosol] + H+ [cytosol] | several | - | - | -
Acetaminophen Glucuronide diffusion extracellular to periplasm | Acetaminophen Glucuronide [extracellular space] ⇌ Acetaminophen Glucuronide [periplasm] | several | - | - | -
Glucuronate transport in via proton symport Acetaminophen Glucuronide, periplasmatic | Acetaminophen Glucuronide [periplasm] + H+ [periplasm] → Acetaminophen Glucuronide [cytosol] + H+ [cytosol] | several | - | - | -
beta-glucuronidase reaction product export Acetaminophen, periplasmatic | acetaminophen/ paracetamol [cytosol] → acetaminophen/ paracetamol [periplasm] | several | - | - | -
acetaminophen/ paracetamol diffusion extracellular to periplasm | acetaminophen/ paracetamol [extracellular space] ⇌ acetaminophen/ paracetamol [periplasm] | several | - | - | -
Acetyl 4-Aminobenzoylglycine Glucuronide diffusion extracellular to periplasm | Acetyl 4-Aminobenzoylglycine Glucuronide [extracellular space] ⇌ Acetyl 4-Aminobenzoylglycine Glucuronide [periplasm] | several | - | - | -
Glucuronate transport in via proton symport Acetyl 4-Aminobenzoylglycine Glucuronide, periplasmatic | Acetyl 4-Aminobenzoylglycine Glucuronide [periplasm] + H+ [periplasm] → Acetyl 4-Aminobenzoylglycine Glucuronide [cytosol] + H+ [cytosol] | several | - | - | -
beta-glucuronidase reaction product export Acetyl 4-Aminobenzoylglycine, periplasmatic | Acetyl 4-Aminobenzoylglycine [cytosol] → Acetyl 4-Aminobenzoylglycine [periplasm] | several | - | - | -
Acetyl 4-Aminobenzoylglycine diffusion extracellular to periplasm | Acetyl 4-Aminobenzoylglycine [extracellular space] ⇌ Acetyl 4-Aminobenzoylglycine [periplasm] | several | - | - | -
acetate diffusion extracellular to periplasm | Acetate [extracellular space] ⇌ Acetate [periplasm] | several | - | - | -
acetate transporter, periplasmatic | Acetate [periplasm] ⇌ Acetate [cytosol] | several | - | - | -
Adenosine diffusion extracellular to periplasm | Adenosine [extracellular space] ⇌ Adenosine [periplasm] | several | - | - | -
Adenosine Transport Cnt3, periplasmatic | Adenosine [periplasm] + H+ [periplasm] ⇌ Adenosine [cytosol] + H+ [cytosol] | several | - | - | -
Adenosylcobalamin diffusion extracellular to periplasm | Adenosylcobalamin [extracellular space] ⇌ Adenosylcobalamin [periplasm] | several | - | - | -
Adenosylcobalamin transport via ABC system, periplasmatic | Adenosylcobalamin [periplasm] + ATP [cytosol] + H2O [cytosol] → Adenosylcobalamin [cytosol] + ADP [cytosol] + H+ [cytosol] + phosphate [cytosol] | several | - | - | -
Release of B12 by SIMPle Diffusion, periplasmatic | Adenosylcobalamin [cytosol] → Adenosylcobalamin [periplasm] | several | - | - | -